One subsystem of Lactobacillus nagelii DSM 13675 (Tjmoutinho/Lactobacillus), a genome-scale metabolic model of Liquorilactobacillus nagelii DSM 13675: 11 reactions and 7 genes.
The model file names no subsystems; reactions are grouped by the subsystem or pathway that their identifiers have in BiGG, VMH, KEGG or MetaCyc, so a group may be only a fragment of its pathway.

- ATP + PAN <-> ADP + H+ + 4-phosphopantothenate in the cytosol. ATP:pantothenate 4'-phosphotransferase (EC 2.7.1.33), encoded by 1122150_._3_._peg_._2455 or 1122150_._3_._peg_._2455.
- CTP + L-Cysteine + 4-phosphopantothenate -> PPi + CMP + 2 H+ + (R)-4'-Phosphopantothenoyl-L-cysteine in the cytosol. (R)-4'-Phosphopantothenate:L-cysteine ligase (EC 6.3.2.5), encoded by 1122150_._3_._peg_._240.
- ATP + N-Pantothenoylcysteine <-> ADP + H+ + (R)-4'-Phosphopantothenoyl-L-cysteine in the cytosol. ATP:pantothenate 4'-phosphotransferase (EC 2.7.1.33), encoded by 1122150_._3_._peg_._2455.
- H+ + (R)-4'-Phosphopantothenoyl-L-cysteine -> CO2 + Phosphopantetheine in the cytosol. N-[(R)-4'-Phosphopantothenoyl]-L-cysteine carboxy-lyase (EC 4.1.1.36), encoded by 1122150_._3_._peg_._240 and 1122150_._3_._peg_._240.
- ATP + Phosphopantetheine <-> PPi + Dephospho-CoA in the cytosol. ATP:pantetheine-4'-phosphate adenylyltransferase (EC 2.7.7.3), encoded by 1122150_._3_._peg_._1359.
- ATP + Dephospho-CoA -> ADP + CoA + H+ in the cytosol. ATP:dephospho-CoA 3'-phosphotransferase (EC 2.7.1.24), encoded by 1122150_._3_._peg_._191.
- ATP + Pantetheine <-> ADP + H+ + Phosphopantetheine in the cytosol. ATP:pantothenate 4'-phosphotransferase (EC 2.7.1.33, 2.7.1.34), encoded by 1122150_._3_._peg_._2455.
- ATP + L-Cysteine + 4-phosphopantothenate -> PPi + AMP + 2 H+ + (R)-4'-Phosphopantothenoyl-L-cysteine in the cytosol. (R)-4'-Phosphopantothenate:L-cysteine ligase (EC 6.3.2.5, 6.3.2.51), encoded by 1122150_._3_._peg_._240.
- NADP + Pantoate <-> NADPH + H+ + 2-Dehydropantoate in the cytosol. (R)-Pantoate:NADP+ 2-oxidoreductase (EC 1.1.1.169), encoded by (1122150_._3_._peg_._2390 or 1122150_._3_._peg_._2391) or (1122150_._3_._peg_._2390 or 1122150_._3_._peg_._2391).
- H2O + 3-Methyl-2-oxobutanoate + 5-10-Methylenetetrahydrofolate <-> Tetrahydrofolate + 2-Dehydropantoate in the cytosol. 5,10-Methylenetetrahydrofolate:3-methyl-2-oxobutanoate hydroxymethyltransferase (EC 2.1.2.11), encoded by 1122150_._3_._peg_._164.
- CoA + apo-ACP -> Adenosine 3-5-bisphosphate + ACP in the cytosol. CoA:apo-[acyl-carrier-protein] pantetheinephosphotransferase (EC 2.7.8.-, 2.7.8.7), no gene assigned.

Genes: 1122150_._3_._peg_._240, 1122150_._3_._peg_._191, 1122150_._3_._peg_._1359, 1122150_._3_._peg_._2455, 1122150_._3_._peg_._2390, 1122150_._3_._peg_._2391, 1122150_._3_._peg_._164

Subsystem: Pantothenate and CoA biosynthesis